BC (cumbof/muODE): L-tryptophan degradation VI (via tryptamine)
Organism: an organism or community that the file does not name
18 reactions and 4 genes.

reaction | equation | compartment | EC | gene rule | PMID
Tryptamine:oxygen oxidoreductase(deaminating)(flavin-containing) | H2O + O2 + Tryptamine => NH3 + H2O2 + Indoleacetaldehyde | cytosol | 1.4.3.4 | CP022412_2_2573 or CP022412_2_2829 or CP022412_2_856 or CP022412_2_868 | -
Tyramine:oxygen oxidoreductase(deaminating)(flavin-containing) | H2O + O2 + Tyramine => NH3 + H2O2 + 4-Hydroxyphenylacetaldehyde | cytosol | 1.4.3.4 | CP022412_2_2573 or CP022412_2_2829 or CP022412_2_856 or CP022412_2_868 | -
Aminoacetone:oxygen oxidoreductase(deaminating)(flavin-containing) | H2O + O2 + Aminoacetone => NH3 + H2O2 + 2-Oxopropanal | cytosol | 1.4.3.4 | CP022412_2_2573 or CP022412_2_2829 or CP022412_2_856 or CP022412_2_868 | -
4-[(1R)-2-Amino-1-hydroxyethyl]-1,2-benzenediol:oxygen oxidoreductase(deaminating)(flavin-containing) | H2O + O2 + Arterenol => NH3 + H2O2 + 3,4-Dihydroxymandelaldehyde | cytosol | 1.4.3.4 | CP022412_2_2573 or CP022412_2_2829 or CP022412_2_856 or CP022412_2_868 | -
Phenethylamine:oxygen oxidoreductase (deaminating) | H2O + O2 + Phenethylamine => NH3 + H2O2 + alpha-Tolualdehyde | cytosol | 1.4.3.4 | CP022412_2_2573 or CP022412_2_2829 or CP022412_2_856 or CP022412_2_868 | -
5-Hydroxytryptamine:oxygen oxidoreductase(deaminating)(flavin-containing) | H2O + O2 + Serotonin => NH3 + H2O2 + 5-Hydroxyindoleacetaldehyde | cytosol | 1.4.3.4 | CP022412_2_2573 or CP022412_2_2829 or CP022412_2_856 or CP022412_2_868 | -
4-[(1R)-1-Hydroxy-2-(methylamino)ethyl]-1,2-benzenediol:oxygen oxidoreductase(deaminating)(flavin-containing) | H2O + O2 + L-Adrenaline => H2O2 + 3,4-Dihydroxymandelaldehyde + Methanamine | cytosol | 1.4.3.4 | CP022412_2_2573 or CP022412_2_2829 or CP022412_2_856 or CP022412_2_868 | -
N-Acetylputrescine:oxygen oxidoreductase(deaminating)(flavin-containing) | H2O + O2 + N-Acetylputrescine => NH3 + H2O2 + N4-Acetylaminobutanal | cytosol | 1.4.3.4 | CP022412_2_2573 or CP022412_2_2829 or CP022412_2_856 or CP022412_2_868 | -
4-(2-Aminoethyl)-1,2-benzenediol:oxygen oxidoreductase(deaminating)(flavin-containing) | H2O + O2 + Dopamine => NH3 + H2O2 + Protocatechuatealdehyde | cytosol | 1.4.3.4 | CP022412_2_2573 or CP022412_2_2829 or CP022412_2_856 or CP022412_2_868 | -
N-Methylhistamine:oxygen oxidoreductase (deaminating) (copper-containing) | H2O + O2 + 3-Methylhistamine => NH3 + H2O2 + Methylimidazoleacetaldehyde | cytosol | 1.4.3.4 | CP022412_2_2573 or CP022412_2_2829 or CP022412_2_856 or CP022412_2_868 | -
3-Methoxytyramine:oxygen oxidoreductase (deaminating) (copper-containing) | H2O + O2 + 3-Methoxytyramine => NH3 + H2O2 + 3-Methoxy-4-hydroxyphenylacetaldehyde | cytosol | 1.4.3.4 | CP022412_2_2573 or CP022412_2_2829 or CP022412_2_856 or CP022412_2_868 | -
L-Normetanephrine:oxygen oxidoreductase (deaminating) (copper-containing) | H2O + O2 + L-Normetanephrine => NH3 + H2O2 + 3-Methoxy-4-hydroxyphenylglycolaldehyde | cytosol | 1.4.3.4 | CP022412_2_2573 or CP022412_2_2829 or CP022412_2_856 or CP022412_2_868 | -
L-Metanephrine:oxygen oxidoreductase (deaminating) (flavin-containing) | H2O + O2 + L-Metanephrine => H2O2 + Methanamine + 3-Methoxy-4-hydroxyphenylglycolaldehyde | cytosol | 1.4.3.4 | CP022412_2_2573 or CP022412_2_2829 or CP022412_2_856 or CP022412_2_868 | -
3-Hydroxykynurenamine:oxygen oxidoreductase(deaminating)(flavin-containing) | O2 + 3-Hydroxykynurenamine => NH3 + H2O2 + Quinoline-4,8-diol | cytosol | 1.4.3.4 | CP022412_2_2573 or CP022412_2_2829 or CP022412_2_856 or CP022412_2_868 | -
5-Hydroxykynurenamine:oxygen oxidoreductase(deaminating)(flavin-containing) | O2 + 5-Hydroxykynurenamine => NH3 + H2O2 + Quinoline-4,6-diol | cytosol | 1.4.3.4 | CP022412_2_2573 or CP022412_2_2829 or CP022412_2_856 or CP022412_2_868 | -
didemethylcitalopram:oxygen oxidoreductase(deaminating)(flavin-containing) | H2O + O2 + Didemethylcitalopram => NH3 + H2O2 + Citalopram aldehyde | cytosol | 1.4.3.4 | CP022412_2_2573 or CP022412_2_2829 or CP022412_2_856 or CP022412_2_868 | -
Citalopram:oxygen oxidoreductase(deaminating)(flavin-containing) | H2O + O2 + Citalopram => H2O2 + Citalopram aldehyde + (CH3)2NH | cytosol | 1.4.3.4 | CP022412_2_2573 or CP022412_2_2829 or CP022412_2_856 or CP022412_2_868 | -
Demethylcitalopram:oxygen oxidoreductase(deaminating)(flavin-containing) | H2O + O2 + Demethylcitalopram => H2O2 + Methanamine + Citalopram aldehyde | cytosol | 1.4.3.4 | CP022412_2_2573 or CP022412_2_2829 or CP022412_2_856 or CP022412_2_868 | -